Lactobacillus crispatus strain UMNLC5 (Tjmoutinho/Lactobacillus): genome-scale metabolic model of Lactobacillus crispatus
File 47770.73.xml in the GitHub repository Tjmoutinho/Lactobacillus.

The model has 906 reactions, 977 metabolites and 425 genes. Metabolites by compartment: cytosol 889, extracellular 88.
The model file names no subsystems; reactions are grouped by the subsystem or pathway that their identifiers have in BiGG, VMH, KEGG or MetaCyc, so a group may be only a fragment of its pathway.

Subsystems (reactions, genes):
- Reactions with no subsystem: 252, 179
- Transport: 94, 67
- Exchange and demand reactions: 89, 0
- Purine metabolism: 37, 28
- Pyrimidine metabolism: 36, 34
- Porphyrin and chlorophyll metabolism: 24, 1
- Glycolysis / Gluconeogenesis: 17, 22
- Glycine, serine and threonine metabolism: 17, 16
- Pentose phosphate pathway: 16, 15
- Galactose metabolism: 13, 11
- Arginine and proline metabolism: 12, 10
- Amino sugar and nucleotide sugar metabolism: 12, 9
- Starch and sucrose metabolism: 11, 9
- Pantothenate and CoA biosynthesis: 9, 4
- Alanine, aspartate and glutamate metabolism: 9, 8
- Pyruvate metabolism: 9, 9
- Terpenoid backbone biosynthesis: 9, 8
- Riboflavin metabolism: 8, 5
- Glycerophospholipid metabolism: 8, 8
- One carbon pool by folate: 8, 5
- Nicotinate and nicotinamide metabolism: 8, 7
- Peptidoglycan biosynthesis: 7, 5
- Lysine biosynthesis: 7, 4
- Pentose and glucuronate interconversions: 7, 8
- Naphthalene degradation: 7, 2
- Ubiquinone and other terpenoid-quinone biosynthesis: 7, 1
- Propanoate metabolism: 6, 9
- Primary bile acid biosynthesis: 6, 2
- Vitamin B6 metabolism: 6, 4
- Fatty acid elongation: 6, 1
- Fructose and mannose metabolism: 6, 6
- Anthocyanin biosynthesis: 6, 1
- Thiamine metabolism: 6, 6
- Tryptophan metabolism: 5, 2
- Cysteine and methionine metabolism: 5, 6
- Sphingolipid metabolism: 4, 4
- Atrazine degradation: 4, 3
- Retinol metabolism: 4, 2
- Histidine metabolism: 4, 4
- Glyoxylate and dicarboxylate metabolism: 4, 3
- Tyrosine metabolism: 4, 3
- Taurine and hypotaurine metabolism: 3, 5
- Geraniol degradation: 3, 1
- Chloroalkane and chloroalkene degradation: 3, 2
- Drug metabolism - cytochrome P450: 3, 1
- Glutathione metabolism: 3, 3
- D-Glutamine and D-glutamate metabolism: 3, 3
- Limonene and pinene degradation: 2, 1
- Methane metabolism: 2, 4
- Phenylalanine metabolism: 2, 2
- Fatty Acid Degradation: 2, 2
- Steroid biosynthesis: 2, 1
- Carbon fixation in photosynthetic organisms: 2, 2
- Ether lipid metabolism: 2, 1
- Polycyclic aromatic hydrocarbon degradation: 2, 1
- Streptomycin biosynthesis: 2, 3
- D-Alanine metabolism: 2, 2
- Carotenoid biosynthesis: 2, 2
- Valine, leucine and isoleucine degradation: 2, 1
- Glycerolipid metabolism: 2, 2
- Glycosphingolipid biosynthesis - ganglio series: 2, 3
- Benzoate degradation: 2, 1
- Folate biosynthesis: 2, 1
- Fatty acid biosynthesis: 2, 0
- superpathway of chorismate metabolism: 2, 0
- S-adenosyl-L-methionine cycle I: 1, 1
- (aminomethyl)phosphonate degradation: 1, 1
- beta-Alanine metabolism: 1, 1
- Phosphonate and phosphinate metabolism: 1, 1
- pyruvate fermentation to opines: 1, 1
- L-proline biosynthesis II (from arginine): 1, 1
- poly(ribitol phosphate) wall teichoic acid biosynthesis I (B. subtilis): 1, 1
- fructan biosynthesis: 1, 1
- glycerol degradation I: 1, 2
- citrate lyase activation: 1, 1
- Clavulanic acid biosynthesis: 1, 1
- Synthesis and degradation of ketone bodies: 1, 1
- succinoglycan biosynthesis: 1, 1
- Lysine degradation: 1, 0
- Flavone and flavonol biosynthesis: 1, 1
- Butanoate metabolism: 1, 1
- rubber biosynthesis: 1, 1
- Nitrogen metabolism: 1, 1
- sophoraflavanone G biosynthesis: 1, 1
- glycerol degradation V: 1, 4
- heterolactic fermentation: 1, 1
- ATP biosynthesis: 1, 5
- Citrate cycle (TCA cycle): 1, 1
- Lipopolysaccharide biosynthesis: 1, 1
- superpathway of methylglyoxal degradation: 1, 1
- aerobic respiration I (cytochrome c): 1, 1
- dibenzothiophene desulfurization: 1, 1
- lactose degradation II: 1, 2
- Cyanoamino acid metabolism: 1, 1
- Metabolism of xenobiotics by cytochrome P450: 1, 1
- Ascorbate and aldarate metabolism: 1, 1
- L-methionine salvage from L-homocysteine: 1, 1
- vicianin bioactivation: 1, 1
- L-lysine biosynthesis V: 1, 1
- Drug metabolism - other enzymes: 1, 1
- C5-Branched dibasic acid metabolism: 1, 1
- sedoheptulose bisphosphate bypass: 1, 3
- pentose phosphate pathway (oxidative branch) I: 1, 1
- superpathway of pentose and pentitol degradation: 1, 2
- Valine, leucine and isoleucine biosynthesis: 1, 0
- L-isoleucine degradation I: 1, 0
- L-leucine degradation I: 1, 0
- enterobacterial common antigen biosynthesis: 1, 0

Biomass reaction GramPositiveBiomass auto biomass: 41.2914 ATP + 0.00793966 NAD + 0.00793966 NADP + 0.00793966 CoA + 0.00793966 FAD + 0.00793966 Pyridoxal phosphate + 0.00793966 S-Adenosyl-L-methionine + 0.261005 L-Glutamate + 0.00793966 Heme + 0.00793966 Mn2+ + 0.409331 Glycine + 0.00793966 Zn2+ + 0.267561 L-Alanine + 0.0424026 GTP + 0.323695 L-Lysine + 0.148326 L-Aspartate + 0.00793966 GSH + 0.00793966 Sulfate + 0.193398 L-Arginine + 0.0261242 CTP + 0.261005 L-Glutamine + 0.216753 L-Serine + 0.00793966 TPP + 0.00793966 Cu2+ + 0.113498 L-Methionine + 0.0282247 UTP + 0.00793966 Ca2+ + 0.0544956 L-Tryptophan + 0.176189 L-Phenylalanine + 41.257 H+ + 0.11104 L-Tyrosine + 0.056954 L-Cysteine + 0.00793966 Tetrahydrofolate + 0.00793966 Cl- + 0.34746 L-Leucine + 0.0169486 dATP + 0.00793966 Putrescine + 0.0819482 L-Histidine + 0.161028 L-Proline + 0.148326 L-Asparagine + 0.00793966 Co2+ + 0.307716 L-Valine + 0.186842 L-Threonine + 0.00793966 Calomide + 0.00793966 10-Formyltetrahydrofolate + 0.00793966 K+ + 0.00793966 Riboflavin + 0.00992837 dGTP + 0.00793966 Mg + 0.00793966 Spermidine + 0.270429 L-Isoleucine + 0.00793966 5-Methyltetrahydrofolate + 0.00992837 dCTP + 0.0169486 TTP + 0.00793966 Siroheme + 0.00180606 Bactoprenyl diphosphate + 0.00793966 Fe2+ + 0.00793966 fe3 + 0.00180606 tcam + 0.00793966 ACP + 0.00793966 2-Demethylmenaquinone 8 + 0.00793966 Menaquinone 8 + 0.00858713 phosphatidylethanolamine dioctadecanoyl + 0.00858713 Phosphatidylglycerol dioctadecanoyl + 0.00793966 Ubiquinone-8 + 0.00180606 Peptidoglycan polymer (n subunits) + 0.00180606 glycerol teichoic acid (n=45), linked, unsubstituted + 0.00180606 glycerol teichoic acid (n=45), linked, D-ala substituted + 0.00180606 glycerol teichoic acid (n=45), linked, glucose substituted + 0.00858713 Diisoheptadecanoylphosphatidylethanolamine + 0.00858713 Dianteisoheptadecanoylphosphatidylethanolamine + 0.00858713 Diisoheptadecanoylphosphatidylglycerol + 0.00858713 Dianteisoheptadecanoylphosphatidylglycerol + 0.00180606 Stearoyllipoteichoic acid (n=24), linked, unsubstituted + 0.00180606 Isoheptadecanoyllipoteichoic acid (n=24), linked, unsubstituted + 0.00180606 Anteisoheptadecanoyllipoteichoic acid (n=24), linked, unsubstituted + 0.00180606 Stearoyllipoteichoic acid (n=24), linked, glucose substituted + 0.00180606 Isoheptadecanoyllipoteichoic acid (n=24), linked, glucose substituted + 0.00180606 Anteisoheptadecanoyllipoteichoic acid (n=24), linked, glucose substituted + 0.00180606 Stearoyllipoteichoic acid (n=24), linked, N-acetyl-D-glucosamine + 0.00180606 Isoheptadecanoyllipoteichoic acid (n=24), linked, N-acetyl-D-glucosamine + 0.00180606 Anteisoheptadecanoyllipoteichoic acid (n=24), linked, N-acetyl-D-glucosamine + 0.00180606 Stearoyllipoteichoic acid (n=24), linked, D-alanine substituted + 0.00180606 Isoheptadecanoyllipoteichoic acid (n=24), linked, D-alanine substituted + 0.00180606 Anteisoheptadecanoyllipoteichoic acid (n=24), linked, D-alanine substituted + 0.00858713 Stearoylcardiolipin (B. subtilis) + 0.00858713 Isoheptadecanoylcardiolipin (B. subtilis) + 0.00858713 Anteisoheptadecanoylcardiolipin (B. subtilis) + Protein biosynthesis + DNA replication + RNA transcription => 45.354 H2O + 41.257 ADP + 41.2491 Phosphate + 0.1849 PPi + 0.00793966 Dimethylbenzimidazole + 0.00793966 Cobinamide + Biomass + 0.00793966 apo-ACP + 0.00722423 Peptidoglycan polymer (n-1 subunits)